ROS detoxification in Escherichia coli P0299917 10
Subsystem of AGORA2 Escherichia coli P0299917 10, a genome-scale metabolic model of Escherichia coli P0299917 10, version 2.01. It holds 3 reactions and 7 genes.

1. Superoxide Dismutase, EC 1.15.1.1
   2 H+ + 2 superoxide -> Hydrogen peroxide + O2  (cytosol)
   Genes: ECP029991710_RS02630 or ECP029991710_RS13560 or (ECP029991710_RS13605 or ECP029991710_RS24365)

2. hydrogen peroxide reductase (thioredoxin), EC 1.11.1.7
   Hydrogen peroxide + Reduced thioredoxin -> 2 H2O + Oxidized thioredoxin  (cytosol)
   Genes: ECP029991710_RS03280

3. Hydrogen-Peroxide:Hydrogen-Peroxide Oxidoreductase Ec:1.11.1.6
   2 Hydrogen peroxide -> 2 H2O + O2  (cytosol)
   Genes: ECP029991710_RS13170 or ECP029991710_RS02450